# Porphyrin metabolism - Salmonella enterica subsp. enterica serovar Heidelberg CFSAN002069
KEGG pathway senh00860
Organism: Salmonella enterica subsp. enterica serovar Heidelberg CFSAN002069 (Prokaryotes > Bacteria > Enterobacteria > Salmonella)
Projected from a reference pathway through KEGG orthologs, so not all of it need apply to this organism.
Class: Metabolism > Metabolism of cofactors and vitamins

Porphyrins are a group of chemical compounds with the backbone ring structure consisting of four linked pyrrole units. Metal complexes of porphyrins, as well as those of corrinoids with the one-carbon shorter ring structure, play important biological roles. They include iron-containing heme, magnesium-containing chlorophyll, nickel-containing coenzyme F430 and cobalt-containing cobamide (such as vitamin B12 coenzyme) as shown in this map.

Heme biosynthesis, plants and bacteria, glutamate => heme (module M00121, complete in this genome):
1) L-Glutamate => L-Glutamyl-tRNA(Glu). tRNA(Glu) + L-Glutamate + ATP <=> L-Glutamyl-tRNA(Glu) + Diphosphate + AMP (R05578, EC 6.1.1.17). Catalysed by glutamyl-tRNA synthetase: gltX (CFSAN002069_19690).
2) L-Glutamyl-tRNA(Glu) => (S)-4-Amino-5-oxopentanoate. L-Glutamyl-tRNA(Glu) + NADPH + H+ <=> (S)-4-Amino-5-oxopentanoate + tRNA(Glu) + NADP+ (R04109, EC 1.2.1.70). Catalysed by glutamyl-tRNA reductase: hemA (CFSAN002069_00065).
3) (S)-4-Amino-5-oxopentanoate => 5-Aminolevulinate. 5-Aminolevulinate <=> (S)-4-Amino-5-oxopentanoate (R02272, EC 5.4.3.8). Catalysed by glutamate-1-semialdehyde 2,1-aminomutase: CFSAN002069_08135.
4) 5-Aminolevulinate => Porphobilinogen. 2 5-Aminolevulinate <=> Porphobilinogen + 2 H2O (R00036, EC 4.2.1.24). Catalysed by porphobilinogen synthase: CFSAN002069_06990.
5) Porphobilinogen => Hydroxymethylbilane. 4 Porphobilinogen + H2O <=> Hydroxymethylbilane + 4 Ammonia (R00084, EC 2.5.1.61). Catalysed by hydroxymethylbilane synthase: hemC (CFSAN002069_12350).
6) Hydroxymethylbilane => Uroporphyrinogen III. Hydroxymethylbilane <=> Uroporphyrinogen III + H2O (R03165, EC 4.2.1.75). Catalysed by uroporphyrinogen-III synthase: hemD (CFSAN002069_12355).
7) Uroporphyrinogen III => Coproporphyrinogen III. Uroporphyrinogen III <=> Coproporphyrinogen III + 4 CO2 (R03197, EC 4.1.1.37). Catalysed by uroporphyrinogen decarboxylase: hemE (CFSAN002069_11280).
8) Coproporphyrinogen III => Protoporphyrinogen IX. Coproporphyrinogen III + Oxygen <=> Protoporphyrinogen IX + 2 CO2 + 2 H2O (R03220, EC 1.3.3.3). Catalysed by coproporphyrinogen III oxidase: CFSAN002069_19500. Alternatively: Coproporphyrinogen III + 2 S-Adenosyl-L-methionine <=> Protoporphyrinogen IX + 2 CO2 + 2 L-Methionine + 2 5'-Deoxyadenosine (R06895, EC 1.3.98.3). Catalysed by oxygen-independent coproporphyrinogen III oxidase: CFSAN002069_12045.
9) Protoporphyrinogen IX => Protoporphyrin. Protoporphyrinogen IX + 3 Quinone <=> Protoporphyrin + 3 Hydroquinone (R09489, EC 1.3.5.3). Catalysed by menaquinone-dependent protoporphyrinogen oxidase: hemG (CFSAN002069_12125).
10) Protoporphyrin => Heme. Protoporphyrin + Fe2+ <=> Heme + 2 H+ (R00310, EC 4.98.1.1). Catalysed by protoporphyrin/coproporphyrin ferrochelatase: CFSAN002069_06395.

Cobalamin biosynthesis, cobyrinate a,c-diamide => cobalamin (module M00122, complete in this genome):
1) Cob(II)yrinate a,c diamide => Adenosyl cobyrinate a,c diamide. 2 ATP + 2 Cob(II)yrinate a,c diamide + [Reduced NADPH---hemoprotein reductase] <=> 2 Triphosphate + 2 Adenosyl cobyrinate a,c diamide + [Oxidized NADPH---hemoprotein reductase] (R12184, EC 2.5.1.17). Catalysed by cob(I)alamin adenosyltransferase: CFSAN002069_00355.
2) Adenosyl cobyrinate a,c diamide => Adenosyl cobyrinate hexaamide. Adenosyl cobyrinate a,c diamide + 4 L-Glutamine + 4 ATP + 4 H2O <=> Adenosyl cobyrinate hexaamide + 4 L-Glutamate + 4 Orthophosphate + 4 ADP (R05225, EC 6.3.5.10). Catalysed by adenosylcobyric acid synthase: CFSAN002069_21725.
3) Adenosyl cobyrinate hexaamide => Adenosyl cobinamide. ATP + Adenosyl cobyrinate hexaamide + (R)-1-Aminopropan-2-ol <=> ADP + Orthophosphate + Adenosyl cobinamide (R07302, EC 6.3.1.10). Catalysed by adenosylcobinamide-phosphate synthase: CFSAN002069_21650.
4) Adenosyl cobinamide => Adenosyl cobinamide phosphate. Adenosyl cobinamide + ATP <=> Adenosyl cobinamide phosphate + ADP (R05221, EC 2.7.1.156). Catalysed by adenosylcobinamide kinase / adenosylcobinamide-phosphate guanylyltransferase: cobU (CFSAN002069_21730). Alternatively: Adenosyl cobinamide + GTP <=> Adenosyl cobinamide phosphate + GDP (R06558, EC 2.7.1.156). Catalysed by adenosylcobinamide kinase / adenosylcobinamide-phosphate guanylyltransferase: cobU.
* Alternative to steps 3-4: Adenosyl cobyrinate hexaamide => Adenosyl cobinamide phosphate. Adenosyl cobyrinate hexaamide + D-1-Aminopropan-2-ol O-phosphate + ATP <=> Adenosyl cobinamide phosphate + ADP + Orthophosphate (R06529, EC 6.3.1.10). Catalysed by adenosylcobinamide-phosphate synthase: CFSAN002069_21650.
5) Adenosyl cobinamide phosphate => Adenosine-GDP-cobinamide. Adenosyl cobinamide phosphate + GTP <=> Adenosine-GDP-cobinamide + Diphosphate (R05222, EC 2.7.7.62). Catalysed by adenosylcobinamide kinase / adenosylcobinamide-phosphate guanylyltransferase: cobU.
6) New starting compound: Dimethylbenzimidazole => N1-(5-Phospho-alpha-D-ribosyl)-5,6-dimethylbenzimidazole. Nicotinate D-ribonucleotide + Dimethylbenzimidazole <=> Nicotinate + N1-(5-Phospho-alpha-D-ribosyl)-5,6-dimethylbenzimidazole + H+ (R04148, EC 2.4.2.21). Catalysed by nicotinate-nucleotide--dimethylbenzimidazole phosphoribosyltransferase: cobT (CFSAN002069_21740).
7) N1-(5-Phospho-alpha-D-ribosyl)-5,6-dimethylbenzimidazole => alpha-Ribazole. N1-(5-Phospho-alpha-D-ribosyl)-5,6-dimethylbenzimidazole + H2O <=> alpha-Ribazole + Orthophosphate (R04594, EC 3.1.3.73). Catalysed by alpha-ribazole phosphatase: CFSAN002069_05625.
8) Adenosine-GDP-cobinamide + alpha-Ribazole => Cobamide coenzyme. Cobamide coenzyme + GMP <=> Adenosine-GDP-cobinamide + alpha-Ribazole (R05223, EC 2.7.8.26). Catalysed by adenosylcobinamide-GDP ribazoletransferase: cobS (CFSAN002069_21735).

Siroheme biosynthesis, glutamyl-tRNA => siroheme (module M00846, complete in this genome):
1) L-Glutamyl-tRNA(Glu) => (S)-4-Amino-5-oxopentanoate. Reaction R04109 (hemA), as in step 2 of module M00121.
2) (S)-4-Amino-5-oxopentanoate => 5-Aminolevulinate. Reaction R02272 (CFSAN002069_08135), as in step 3 of module M00121.
3) 5-Aminolevulinate => Porphobilinogen. Reaction R00036 (CFSAN002069_06990), as in step 4 of module M00121.
4) Porphobilinogen => Hydroxymethylbilane. Reaction R00084 (hemC), as in step 5 of module M00121.
5) Hydroxymethylbilane => Uroporphyrinogen III. Reaction R03165 (hemD), as in step 6 of module M00121.
6) Uroporphyrinogen III => Precorrin 2. 2 S-Adenosyl-L-methionine + Uroporphyrinogen III <=> 2 S-Adenosyl-L-homocysteine + Precorrin 2 (R03194, EC 2.1.1.107). Catalysed by uroporphyrin-III C-methyltransferase / precorrin-2 dehydrogenase / sirohydrochlorin ferrochelatase: cysG (CFSAN002069_14785); uroporphyrin-III C-methyltransferase: CFSAN002069_12360.
7) Precorrin 2 => Sirohydrochlorin. Precorrin 2 + NAD+ <=> Sirohydrochlorin + NADH + H+ (R03947, EC 1.3.1.76). Catalysed by uroporphyrin-III C-methyltransferase / precorrin-2 dehydrogenase / sirohydrochlorin ferrochelatase: cysG.
8) Sirohydrochlorin => Siroheme. Siroheme + 2 H+ <=> Fe2+ + Sirohydrochlorin (R02864, EC 4.99.1.4). Catalysed by uroporphyrin-III C-methyltransferase / precorrin-2 dehydrogenase / sirohydrochlorin ferrochelatase: cysG.

Cobalamin biosynthesis, anaerobic, uroporphyrinogen III => sirohydrochlorin => cobyrinate a,c-diamide (module M00924, partly present):
1) Uroporphyrinogen III => Precorrin 2. Reaction R03194 (cysG, CFSAN002069_12360), as in step 6 of module M00846.
2) Precorrin 2 => Sirohydrochlorin. Reaction R03947 (cysG), as in step 7 of module M00846.
3) Sirohydrochlorin => Cobalt-sirohydrochlorin. Sirohydrochlorin + Cobalt ion <=> Cobalt-sirohydrochlorin + 2 H+ (R05807, EC 4.99.1.3). Catalysed by sirohydrochlorin cobaltochelatase: CFSAN002069_21695.
4) Cobalt-sirohydrochlorin => Cobalt-factor III. Cobalt-sirohydrochlorin + S-Adenosyl-L-methionine <=> Cobalt-factor III + S-Adenosyl-L-homocysteine (R05808, EC 2.1.1.151). Catalysed by precorrin-2/cobalt-factor-2 C20-methyltransferase: CFSAN002069_21700.
5) Cobalt-factor III => Cobalt-precorrin 4. S-Adenosyl-L-methionine + Cobalt-factor III + Reduced acceptor <=> S-Adenosyl-L-homocysteine + Cobalt-precorrin 4 + Acceptor (R11580, EC 2.1.1.272). Catalysed by precorrin-3B C17-methyltransferase / cobalt-factor III methyltransferase: cbiH (CFSAN002069_21685).
6) Cobalt-precorrin 4 => Cobalt-precorrin 5A. Cobalt-precorrin 4 + S-Adenosyl-L-methionine <=> Cobalt-precorrin 5A + S-Adenosyl-L-homocysteine (R05810, EC 2.1.1.271). Catalysed by precorrin-4/cobalt-precorrin-4 C11-methyltransferase: cbiF (CFSAN002069_21675).
7) Cobalt-precorrin 5A => Cobalt-precorrin 5B. Cobalt-precorrin 5A + H2O <=> Cobalt-precorrin 5B + Acetaldehyde (R07772, EC 3.7.1.12). Catalysed by cobalt-precorrin 5A hydrolase: CFSAN002069_21680.
8) Cobalt-precorrin 5B => Cobalt-precorrin 6. Cobalt-precorrin 5B + S-Adenosyl-L-methionine <=> Cobalt-precorrin 6 + S-Adenosyl-L-homocysteine (R07773, EC 2.1.1.195). Catalysed by cobalt-precorrin-5B (C1)-methyltransferase: cbiD (CFSAN002069_21660).
9) Cobalt-precorrin 6 => Cobalt-dihydro-precorrin 6. Cobalt-precorrin 6 + NADH + H+ <=> Cobalt-dihydro-precorrin 6 + NAD+ (R05812, EC 1.3.1.106). Catalysed by precorrin-6A/cobalt-precorrin-6A reductase: CFSAN002069_21690.
10) Cobalt-dihydro-precorrin 6 => Cobalt-precorrin 7. Cobalt-dihydro-precorrin 6 + S-Adenosyl-L-methionine <=> Cobalt-precorrin 7 + S-Adenosyl-L-homocysteine + CO2 (R07774, EC 2.1.1.196). Catalysed by cobalt-precorrin-6B (C15)-methyltransferase: CFSAN002069_21670.
11) Cobalt-precorrin 7 => Cobalt-precorrin 8. Cobalt-precorrin 7 + S-Adenosyl-L-methionine <=> Cobalt-precorrin 8 + S-Adenosyl-L-homocysteine (R07775, EC 2.1.1.289). Catalysed by cobalt-precorrin-7 (C5)-methyltransferase: CFSAN002069_21665.
12) Cobalt-precorrin 8 <=> Cobyrinate (R05814, EC 5.4.99.60). Catalysed by precorrin-8X/cobalt-precorrin-8 methylmutase: cbiC (CFSAN002069_21655).
13) Cobyrinate => Cob(II)yrinate a,c diamide. Cobyrinate + 2 L-Glutamine + 2 ATP + 2 H2O <=> Cob(II)yrinate a,c diamide + 2 L-Glutamate + 2 ADP + 2 Orthophosphate (R05815, EC 6.3.5.11). Catalysed by cobyrinic acid a,c-diamide synthase: CFSAN002069_21645.

Cobalamin biosynthesis, aerobic, uroporphyrinogen III => precorrin 2 => cobyrinate a,c-diamide (module M00925, partly present):
1) Uroporphyrinogen III => Precorrin 2. Reaction R03194 (cysG, CFSAN002069_12360), as in step 6 of module M00846.
2) Precorrin 2 => Precorrin 3A. S-Adenosyl-L-methionine + Precorrin 2 <=> S-Adenosyl-L-homocysteine + Precorrin 3A + H+ (R03948, EC 2.1.1.130). Catalysed by precorrin-2/cobalt-factor-2 C20-methyltransferase: CFSAN002069_21700.
3) Precorrin 3A => Precorrin 3B. Reaction R05217. No gene is listed for this step.
4) Precorrin 3B => Precorrin 4. S-Adenosyl-L-methionine + Precorrin 3B <=> S-Adenosyl-L-homocysteine + Precorrin 4 (R05180, EC 2.1.1.131). Catalysed by precorrin-3B C17-methyltransferase / cobalt-factor III methyltransferase: cbiH.
5) Precorrin 4 => Precorrin 5. S-Adenosyl-L-methionine + Precorrin 4 <=> S-Adenosyl-L-homocysteine + Precorrin 5 (R05181, EC 2.1.1.133). Catalysed by precorrin-4/cobalt-precorrin-4 C11-methyltransferase: cbiF.
6) Precorrin 5 => Precorrin 6X. Reaction R05219. No gene is listed for this step.
7) Precorrin 6X => Precorrin 6Y. Precorrin 6Y + NADP+ <=> Precorrin 6X + NADPH + H+ (R05150, EC 1.3.1.54). Catalysed by precorrin-6A/cobalt-precorrin-6A reductase: CFSAN002069_21690.
8) Precorrin 6Y => Precorrin 8X. Reaction R05149. No gene is listed for this step.
9) Precorrin 8X <=> Hydrogenobyrinate (R05177, EC 5.4.99.61). Catalysed by precorrin-8X/cobalt-precorrin-8 methylmutase: cbiC.
10) Hydrogenobyrinate => Hydrogenobyrinate a,c diamide. Hydrogenobyrinate + 2 L-Glutamine + 2 ATP + 2 H2O <=> Hydrogenobyrinate a,c diamide + 2 Orthophosphate + 2 L-Glutamate + 2 ADP (R05224, EC 6.3.5.9). Catalysed by cobyrinic acid a,c-diamide synthase: CFSAN002069_21645.
11) Hydrogenobyrinate a,c diamide => Cob(II)yrinate a,c diamide. Reaction R05227. No gene is listed for this step.

Further reactions:
* Coproporphyrin III => Fe-coproporphyrin III. Fe-coproporphyrin III + 2 H+ <=> Coproporphyrin III + Fe2+ (R11329, EC 4.99.1.9). Catalysed by protoporphyrin/coproporphyrin ferrochelatase: CFSAN002069_06395.
* Cob(I)yrinate a,c diamide => Adenosyl cobyrinate a,c diamide. Cob(I)yrinate a,c diamide + ATP <=> Adenosyl cobyrinate a,c diamide + Triphosphate (R05220, EC 2.5.1.17). Catalysed by cob(I)alamin adenosyltransferase: CFSAN002069_00355.
* Uroporphyrinogen I => Coproporphyrinogen I. Uroporphyrinogen I <=> Coproporphyrinogen I + 4 CO2 (R04972, EC 4.1.1.37). Catalysed by uroporphyrinogen decarboxylase: hemE.
* Fe2+ => Fe3+. Oxygen + 4 Fe2+ + 4 H+ <=> 4 Fe3+ + 2 H2O (R00078, EC 1.16.3.1). Catalysed by bacterioferritin: CFSAN002069_14955.
* Heme => Heme O. Heme + H2O + trans,trans-Farnesyl diphosphate <=> Heme O + Diphosphate (R07411, EC 2.5.1.141). Catalysed by heme o synthase: CFSAN002069_06635.
* Cob(I)alamin => Cobamide coenzyme. ATP + Cob(I)alamin <=> Triphosphate + Cobamide coenzyme (R01492, EC 2.5.1.154, 2.5.1.17). Catalysed by ethanolamine utilization cobalamin adenosyltransferase: CFSAN002069_19425; cob(I)alamin adenosyltransferase: CFSAN002069_00355.
* L-Threonine => L-Threonine O-3-phosphate. L-Threonine + ATP <=> L-Threonine O-3-phosphate + ADP (R06531, EC 2.7.1.177). Catalysed by L-threonine kinase: CFSAN002069_21530.
* L-Threonine O-3-phosphate => D-1-Aminopropan-2-ol O-phosphate. L-Threonine O-3-phosphate <=> D-1-Aminopropan-2-ol O-phosphate + CO2 (R06530, EC 4.1.1.81). Catalysed by threonine-phosphate decarboxylase: CFSAN002069_05620.
* Cobinamide => Adenosyl cobinamide. ATP + Cobinamide <=> Triphosphate + Adenosyl cobinamide (R07268, EC 2.5.1.17). Catalysed by cob(I)alamin adenosyltransferase: CFSAN002069_00355.

Compounds on the reference map, across all species:
L-Glutamate; Heme; Glycine; L-Threonine; Cobamide coenzyme; 5-Aminolevulinate; Bilirubin; Biliverdin; Cytochrome c; Cob(II)alamin; Siroheme; Cob(I)alamin; Porphobilinogen; Aquacob(III)alamin; Hydroxymethylbilane; Uroporphyrinogen III; Protoporphyrinogen IX; Hemoglobin; Chlorophyllide; Protoporphyrin; Precorrin 2; Uroporphyrin III; 4,5-Dioxopentanoate; Cyanocobalamin; Protochlorophyllide; L-Glutamyl-tRNA(Glu); Transferrin[Fe(II)]2; Dimethylbenzimidazole; Transferrin[Fe(III)]2; (R)-1-Aminopropan-2-ol; Coproporphyrinogen III; Aminoimidazole ribotide; Magnesium protoporphyrin; (S)-4-Amino-5-oxopentanoate; D-1-Aminopropan-2-ol O-phosphate; Magnesium protoporphyrin monomethyl ester; N1-(5-Phospho-alpha-D-ribosyl)-5,6-dimethylbenzimidazole; Chlorophyll a; Chlorophyll b; Uroporphyrinogen I; Uroporphyrin I; Coproporphyrinogen I; Coproporphyrin I; Coproporphyrin III; Precorrin 3A; Cobyrinate; Cobinamide; alpha-Ribazole; Coenzyme F430; Sirohydrochlorin; Apoferritin; Apotransferrin; Oxyhemoglobin; Myoglobin; Cytochrome a; Catalase; Peroxidase; (3Z)-Phycocyanobilin; Bilirubin beta-diglucuronide; L-Urobilinogen; I-Urobilinogen; D-Urobilinogen; L-Urobilin; Urobilin; D-Urobilin; Pheophytin a; Bacteriopheophytin; (3Z)-Phycoerythrobilin; (3Z)-Phytochromobilin; Precorrin 6Y; Precorrin 6X; Hydrogenobyrinate; Precorrin 3B; Precorrin 4; Precorrin 8X; Precorrin 5; Hydrogenobyrinate a,c diamide; Cob(II)yrinate a,c diamide; Cob(I)yrinate a,c diamide; Adenosyl cobyrinate a,c diamide; Adenosyl cobyrinate hexaamide; Adenosyl cobinamide; Adenosyl cobinamide phosphate; Adenosine-GDP-cobinamide; Bacteriochlorophyll a; Bacteriochlorophyll b; Cobalt-sirohydrochlorin; Cobalt-precorrin 4; Cobalt-precorrin 6; Cobalt-dihydro-precorrin 6; Cobalt-precorrin 8; 15,16-Dihydrobiliverdin; 13(1)-Hydroxy-magnesium-protoporphyrin IX 13-monomethyl ester; 13(1)-Oxo-magnesium-protoporphyrin IX 13-monomethyl ester; Divinylprotochlorophyllide; Divinyl chlorophyllide a; Divinylchlorophyll a; Zn-Bacteriochlorophyll a; L-Threonine O-3-phosphate; Fe2+; Fe3+; Heme A; Heme O; Cobalt-precorrin 5A; Cobalt-precorrin 5B; Cobalt-precorrin 7; 7(1)-Hydroxychlorophyllide a; Chlorophyllide b; Cobalt-factor III; Pheophorbide a; Red chlorophyll catabolite; Pyropheophorbide a; Primary fluorescent chlorophyll catabolite; 7(1)-Hydroxychlorophyll a; 3-Vinylbacteriochlorophyllide a; 3-Hydroxyethylbacteriochlorophyllide a; 3-Hydroxyethylchlorophyllide a; Bacteriochlorophyllide a; Bacteriochlorophyllide b; 8-Ethyl-12-methyl-3-vinylbacteriochlorophyllide d; Bacteriochlorophyllide d; Bacteriochlorophyllide c; Bacteriochlorophyll d; Bacteriochlorophyll c; Ferritin; 5-Oxo-delta-bilirubin; Geranylgeranyl bacteriochlorophyllide a; Fe-coproporphyrin III; 8,12-Diethyl-3-vinylbacteriochlorophyllide d; 12-Ethyl-8-propyl-3-vinylbacteriochlorophyllide d; 12-Ethyl-8-isobutyl-3-vinylbacteriochlorophyllide d; 8-Ethyl-12-methylbacteriochlorophyllide d; 8,12-Diethylbacteriochlorophyllide d; 12-Ethyl-8-propylbacteriochlorophyllide d; 12-Ethyl-8-isobutylbacteriochlorophyllide d; Geranylgeranyl bacteriochlorophyllide b; Nickel-sirohydrochlorin; Nickel-sirohydrochlorin a,c-diamide; 15,17(3)-Seco-F430-17(3)-acid; Bacteriochlorophyllide e; Biliverdin-IX-delta; Biliverdin-IX-beta; 5-Hydroxybenzimidazole; 12,18-Didecarboxysiroheme; Dihydro-heme d1; Heme d1; 5-Methoxybenzimidazole; 5-Methoxy-6-methylbenzimidazole

Modules complete in this genome:
* Heme biosynthesis, plants and bacteria, glutamate => heme (M00121)
* Cobalamin biosynthesis, cobyrinate a,c-diamide => cobalamin (M00122)
* Siroheme biosynthesis, glutamyl-tRNA => siroheme (M00846)

Related pathways:
* Purine metabolism; Alanine, aspartate and glutamate metabolism; Glycine, serine and threonine metabolism; Riboflavin metabolism
